Serratia_liquefaciens_S38_bc38__testmultiplegenomes_RAST_fbamodel_SEED_model (TheMEMOLab/SalmonMicrobialGenomeAtlas_SMGA): Glycolysis / Gluconeogenesis
Organism: Serratia liquefaciens
21 reactions and 50 genes.
The model file names no subsystems; reactions are grouped by the subsystem or pathway that their identifiers have in BiGG, VMH, KEGG or MetaCyc, so a group may be only a fragment of its pathway.

1. ATP oxaloacetate carboxy lyase transphosphorylatingphosphoenolpyruvate forming, EC 4.1.1.49
   ATP + Oxaloacetate → ADP + CO2 + Phosphoenolpyruvate  (cytosol_0)
   Genes: Serratia_liquefaciens_S38_bc38__testmultiplegenomes.RAST.CDS.811 or Serratia_liquefaciens_S38_bc38__testmultiplegenomes.RAST.CDS.3324

2. ATP pyruvate 2 O phosphotransferase, EC 2.7.1.40
   ADP + Phosphoenolpyruvate + H+ → ATP + Pyruvate  (cytosol_0)
   Genes: Serratia_liquefaciens_S38_bc38__testmultiplegenomes.RAST.CDS.712 or Serratia_liquefaciens_S38_bc38__testmultiplegenomes.RAST.CDS.84

3. (S)-Lactate:NAD+ oxidoreductase, EC 1.1.1.27
   NAD + L-Lactate ⇌ NADH + Pyruvate + H+  (cytosol_0)
   Genes: Serratia_liquefaciens_S38_bc38__testmultiplegenomes.RAST.CDS.3994

4. pyruvate thiamin diphosphate acetaldehydetransferase decarboxylating, EC 1.2.4.1, 2.2.1.6, 4.1.1.1
   Pyruvate + TPP + H+ → CO2 + 2-Hydroxyethyl-ThPP  (cytosol_0)
   Genes: Serratia_liquefaciens_S38_bc38__testmultiplegenomes.RAST.CDS.4433 or ((Serratia_liquefaciens_S38_bc38__testmultiplegenomes.RAST.CDS.2318 or Serratia_liquefaciens_S38_bc38__testmultiplegenomes.RAST.CDS.3201 or Serratia_liquefaciens_S38_bc38__testmultiplegenomes.RAST.CDS.2335) and (Serratia_liquefaciens_S38_bc38__testmultiplegenomes.RAST.CDS.3200 or Serratia_liquefaciens_S38_bc38__testmultiplegenomes.RAST.CDS.2334 or Serratia_liquefaciens_S38_bc38__testmultiplegenomes.RAST.CDS.2319)) or (Serratia_liquefaciens_S38_bc38__testmultiplegenomes.RAST.CDS.2095 or Serratia_liquefaciens_S38_bc38__testmultiplegenomes.RAST.CDS.4456) or Serratia_liquefaciens_S38_bc38__testmultiplegenomes.RAST.CDS.3836

5. 2-(alpha-Hydroxyethyl)thiamine diphosphate:lipoamide, EC 1.2.4.1
   Lipoamide + 2-Hydroxyethyl-ThPP → TPP + S-Acetyldihydrolipoamide  (cytosol_0)
   Genes: Serratia_liquefaciens_S38_bc38__testmultiplegenomes.RAST.CDS.3836

6. acetyl-CoA:enzyme N6-(dihydrolipoyl)lysine S-acetyltransferase, EC 2.3.1.12
   CoA + S-Acetyldihydrolipoamide → Acetyl-CoA + Dihydrolipoamide  (cytosol_0)
   Genes: Serratia_liquefaciens_S38_bc38__testmultiplegenomes.RAST.CDS.3837

7. rxn00544, EC 4.1.1.1
   2-Hydroxyethyl-ThPP → TPP + Acetaldehyde  (cytosol_0)
   Genes: Serratia_liquefaciens_S38_bc38__testmultiplegenomes.RAST.CDS.2095 or Serratia_liquefaciens_S38_bc38__testmultiplegenomes.RAST.CDS.4456

8. Acetaldehyde:NAD+ oxidoreductase, EC 1.2.1.3, 1.2.1.5
   H2O + NAD + Acetaldehyde → NADH + Acetate + 2 H+  (cytosol_0)
   Genes: Serratia_liquefaciens_S38_bc38__testmultiplegenomes.RAST.CDS.467 or Serratia_liquefaciens_S38_bc38__testmultiplegenomes.RAST.CDS.493 or Serratia_liquefaciens_S38_bc38__testmultiplegenomes.RAST.CDS.458 or Serratia_liquefaciens_S38_bc38__testmultiplegenomes.RAST.CDS.492 or Serratia_liquefaciens_S38_bc38__testmultiplegenomes.RAST.CDS.3887 or Serratia_liquefaciens_S38_bc38__testmultiplegenomes.RAST.CDS.382

9. Acetate:CoA ligase (AMP-forming), EC 6.2.1.1
   ATP + CoA + Acetate → PPi + AMP + Acetyl-CoA + H+  (cytosol_0)
   Genes: Serratia_liquefaciens_S38_bc38__testmultiplegenomes.RAST.CDS.2723

10. Ethanol:NAD+ oxidoreductase, EC 1.1.1.1, 1.1.1.71
   NAD + Ethanol ⇌ NADH + H+ + Acetaldehyde  (cytosol_0)
   Genes: Serratia_liquefaciens_S38_bc38__testmultiplegenomes.RAST.CDS.494 or Serratia_liquefaciens_S38_bc38__testmultiplegenomes.RAST.CDS.3495 or Serratia_liquefaciens_S38_bc38__testmultiplegenomes.RAST.CDS.2459 or Serratia_liquefaciens_S38_bc38__testmultiplegenomes.RAST.CDS.159 or Serratia_liquefaciens_S38_bc38__testmultiplegenomes.RAST.CDS.3764 or Serratia_liquefaciens_S38_bc38__testmultiplegenomes.RAST.CDS.4195

11. Acetaldehyde:NADP+ oxidoreductase, EC 1.2.1.3, 1.2.1.4, 1.2.1.5
   H2O + NADP + Acetaldehyde → NADPH + Acetate + 2 H+  (cytosol_0)
   Genes: Serratia_liquefaciens_S38_bc38__testmultiplegenomes.RAST.CDS.1922 or Serratia_liquefaciens_S38_bc38__testmultiplegenomes.RAST.CDS.3762

12. 2 phospho D glycerate hydro lyase phosphoenolpyruvate forming, EC 4.2.1.11
   2-Phospho-D-glycerate ⇌ H2O + Phosphoenolpyruvate  (cytosol_0)
   Genes: Serratia_liquefaciens_S38_bc38__testmultiplegenomes.RAST.CDS.2270

13. D-Glyceraldehyde-3-phosphate:NAD+ oxidoreductase(phosphorylating), EC 1.2.1.12, 1.2.1.59
   NAD + Phosphate + Glyceraldehyde3-phosphate ⇌ NADH + H+ + 1,3-Bisphospho-D-glycerate  (cytosol_0)
   Genes: Serratia_liquefaciens_S38_bc38__testmultiplegenomes.RAST.CDS.4832 or Serratia_liquefaciens_S38_bc38__testmultiplegenomes.RAST.CDS.135

14. ATP:3-phospho-D-glycerate 1-phosphotransferase, EC 2.7.2.3
   ATP + 3-Phosphoglycerate ⇌ ADP + 1,3-Bisphospho-D-glycerate  (cytosol_0)
   Genes: Serratia_liquefaciens_S38_bc38__testmultiplegenomes.RAST.CDS.3903

15. D glyceraldehyde 3 phosphate aldose ketose isomerase, EC 5.3.1.1
   Glyceraldehyde3-phosphate ⇌ Glycerone-phosphate  (cytosol_0)
   Genes: Serratia_liquefaciens_S38_bc38__testmultiplegenomes.RAST.CDS.3153

16. 2-Phospho-D-glycerate 2,3-phosphomutase, EC 5.4.2.1, 5.4.2.11, 5.4.2.12
   2-Phospho-D-glycerate ⇌ 3-Phosphoglycerate  (cytosol_0)
   Genes: (Serratia_liquefaciens_S38_bc38__testmultiplegenomes.RAST.CDS.2393 or Serratia_liquefaciens_S38_bc38__testmultiplegenomes.RAST.CDS.1745) or Serratia_liquefaciens_S38_bc38__testmultiplegenomes.RAST.CDS.3136

17. Salicin 6-phosphate glucohydrolase, EC 3.2.1.86
   H2O + Salicin-6P → beta-D-Glucose 6-phosphate + Saligenin  (cytosol_0)
   Genes: Serratia_liquefaciens_S38_bc38__testmultiplegenomes.RAST.CDS.3757 or Serratia_liquefaciens_S38_bc38__testmultiplegenomes.RAST.CDS.2488 or Serratia_liquefaciens_S38_bc38__testmultiplegenomes.RAST.CDS.1105 or Serratia_liquefaciens_S38_bc38__testmultiplegenomes.RAST.CDS.2232 or Serratia_liquefaciens_S38_bc38__testmultiplegenomes.RAST.CDS.566 or Serratia_liquefaciens_S38_bc38__testmultiplegenomes.RAST.CDS.2908 or Serratia_liquefaciens_S38_bc38__testmultiplegenomes.RAST.CDS.388

18. beta-D-Glucose 6-phosphate ketol-isomerase, EC 5.3.1.9
   beta-D-Glucose 6-phosphate ⇌ D-fructose-6-phosphate  (cytosol_0)
   Genes: Serratia_liquefaciens_S38_bc38__testmultiplegenomes.RAST.CDS.3717 or Serratia_liquefaciens_S38_bc38__testmultiplegenomes.RAST.CDS.3455

19. Arbutin 6-phosphate glucohydrolase, EC 3.2.1.86
   H2O + Arbutin-6P → Quinol + beta-D-Glucose 6-phosphate  (cytosol_0)
   Genes: Serratia_liquefaciens_S38_bc38__testmultiplegenomes.RAST.CDS.3757 or Serratia_liquefaciens_S38_bc38__testmultiplegenomes.RAST.CDS.2488 or Serratia_liquefaciens_S38_bc38__testmultiplegenomes.RAST.CDS.2232 or Serratia_liquefaciens_S38_bc38__testmultiplegenomes.RAST.CDS.1105 or Serratia_liquefaciens_S38_bc38__testmultiplegenomes.RAST.CDS.566 or Serratia_liquefaciens_S38_bc38__testmultiplegenomes.RAST.CDS.2908 or Serratia_liquefaciens_S38_bc38__testmultiplegenomes.RAST.CDS.388

20. alpha-D-Glucose 1-phosphate 1,6-phosphomutase, EC 5.4.2.2, 5.4.2.5
   D-glucose-6-phosphate → Glucose-1-phosphate  (cytosol_0)
   Genes: Serratia_liquefaciens_S38_bc38__testmultiplegenomes.RAST.CDS.1794

21. D glucose 1 epimerase, EC 5.1.3.3
   D-Glucose ⇌ beta-D-Glucose  (cytosol_0)
   Genes: Serratia_liquefaciens_S38_bc38__testmultiplegenomes.RAST.CDS.1743

Genes: Serratia_liquefaciens_S38_bc38__testmultiplegenomes.RAST.CDS.811, Serratia_liquefaciens_S38_bc38__testmultiplegenomes.RAST.CDS.3324, Serratia_liquefaciens_S38_bc38__testmultiplegenomes.RAST.CDS.3836, Serratia_liquefaciens_S38_bc38__testmultiplegenomes.RAST.CDS.2095, Serratia_liquefaciens_S38_bc38__testmultiplegenomes.RAST.CDS.4456, Serratia_liquefaciens_S38_bc38__testmultiplegenomes.RAST.CDS.712, Serratia_liquefaciens_S38_bc38__testmultiplegenomes.RAST.CDS.84, Serratia_liquefaciens_S38_bc38__testmultiplegenomes.RAST.CDS.4832, Serratia_liquefaciens_S38_bc38__testmultiplegenomes.RAST.CDS.135, Serratia_liquefaciens_S38_bc38__testmultiplegenomes.RAST.CDS.467, Serratia_liquefaciens_S38_bc38__testmultiplegenomes.RAST.CDS.493, Serratia_liquefaciens_S38_bc38__testmultiplegenomes.RAST.CDS.458, Serratia_liquefaciens_S38_bc38__testmultiplegenomes.RAST.CDS.492, Serratia_liquefaciens_S38_bc38__testmultiplegenomes.RAST.CDS.3887, Serratia_liquefaciens_S38_bc38__testmultiplegenomes.RAST.CDS.382, Serratia_liquefaciens_S38_bc38__testmultiplegenomes.RAST.CDS.3717, Serratia_liquefaciens_S38_bc38__testmultiplegenomes.RAST.CDS.3455, Serratia_liquefaciens_S38_bc38__testmultiplegenomes.RAST.CDS.3994, Serratia_liquefaciens_S38_bc38__testmultiplegenomes.RAST.CDS.3153, Serratia_liquefaciens_S38_bc38__testmultiplegenomes.RAST.CDS.3837, Serratia_liquefaciens_S38_bc38__testmultiplegenomes.RAST.CDS.3903, Serratia_liquefaciens_S38_bc38__testmultiplegenomes.RAST.CDS.2393, Serratia_liquefaciens_S38_bc38__testmultiplegenomes.RAST.CDS.1745, Serratia_liquefaciens_S38_bc38__testmultiplegenomes.RAST.CDS.3136, Serratia_liquefaciens_S38_bc38__testmultiplegenomes.RAST.CDS.494, Serratia_liquefaciens_S38_bc38__testmultiplegenomes.RAST.CDS.3495, Serratia_liquefaciens_S38_bc38__testmultiplegenomes.RAST.CDS.2459, Serratia_liquefaciens_S38_bc38__testmultiplegenomes.RAST.CDS.159, Serratia_liquefaciens_S38_bc38__testmultiplegenomes.RAST.CDS.3764, Serratia_liquefaciens_S38_bc38__testmultiplegenomes.RAST.CDS.4195, Serratia_liquefaciens_S38_bc38__testmultiplegenomes.RAST.CDS.4433, Serratia_liquefaciens_S38_bc38__testmultiplegenomes.RAST.CDS.2318, Serratia_liquefaciens_S38_bc38__testmultiplegenomes.RAST.CDS.3201, Serratia_liquefaciens_S38_bc38__testmultiplegenomes.RAST.CDS.2335, Serratia_liquefaciens_S38_bc38__testmultiplegenomes.RAST.CDS.3200, Serratia_liquefaciens_S38_bc38__testmultiplegenomes.RAST.CDS.2334, Serratia_liquefaciens_S38_bc38__testmultiplegenomes.RAST.CDS.2319, Serratia_liquefaciens_S38_bc38__testmultiplegenomes.RAST.CDS.2270, Serratia_liquefaciens_S38_bc38__testmultiplegenomes.RAST.CDS.2723, Serratia_liquefaciens_S38_bc38__testmultiplegenomes.RAST.CDS.1922, Serratia_liquefaciens_S38_bc38__testmultiplegenomes.RAST.CDS.3762, Serratia_liquefaciens_S38_bc38__testmultiplegenomes.RAST.CDS.3757, Serratia_liquefaciens_S38_bc38__testmultiplegenomes.RAST.CDS.2488, Serratia_liquefaciens_S38_bc38__testmultiplegenomes.RAST.CDS.1105, Serratia_liquefaciens_S38_bc38__testmultiplegenomes.RAST.CDS.2232, Serratia_liquefaciens_S38_bc38__testmultiplegenomes.RAST.CDS.566, Serratia_liquefaciens_S38_bc38__testmultiplegenomes.RAST.CDS.2908, Serratia_liquefaciens_S38_bc38__testmultiplegenomes.RAST.CDS.388, Serratia_liquefaciens_S38_bc38__testmultiplegenomes.RAST.CDS.1794, Serratia_liquefaciens_S38_bc38__testmultiplegenomes.RAST.CDS.1743